One subsystem of AGORA2 Yersinia pseudotuberculosis B 7195, a genome-scale metabolic model of Yersinia pseudotuberculosis B 7195, version 2.01: 13 reactions and 11 genes.

- ATP + pantetheine ⇌ ADP + H+ + Pantetheine 4-phosphate in the cytosol. ATP:Pantothenate 4-Phosphotransferase (EC 2.7.1.33), encoded by 1324587.3.3211_7.peg.
- ATP + H+ + Pantetheine 4-phosphate → Dephospho-CoA + Diphosphate in the cytosol. Phosphopantetheine Adenylyltransferase (Ec 2.7.7.3), encoded by 1324587.3.69_15.peg.
- ATP + Dephospho-CoA → ADP + CoA + H+ in the cytosol. Dephospho Coenzyme A Kinase (EC 2.7.1.24), encoded by 1324587.3.4266_12.peg.
- 2-Dehydropantoate ⇌ 3-methyl-2-oxobutanoate + formaldehyde in the cytosol. 2 dehydropantoate formaldehyde lyase 3 methyl 2 oxobutanoate forming, encoded by QZ51_RS06005.
- 3-methyl-2-oxobutanoate + H2O + 5,10-Methylenetetrahydrofolate → 2-Dehydropantoate + 5,6,7,8-Tetrahydrofolate in the cytosol. 3-methyl-2-oxobutanoate hydroxymethyltransferase (EC 2.1.2.11), encoded by 1324587.3.2742.peg.
- 2-Dehydropantoate + H+ + NADPH → NADP+ + (R)-Pantoate in the cytosol. 2-dehydropantoate 2-reductase (EC 1.1.1.169), encoded by 1324587.3.209.peg.
- beta-alanine + ATP + (R)-Pantoate → AMP + H+ + (R)-Pantothenate + Diphosphate in the cytosol. pantothenate synthase (EC 6.3.2.1), encoded by 1324587.3.2743.peg.
- ATP + (R)-Pantothenate → D-4-Phosphopantothenate + ADP + H+ in the cytosol. Pantothenate Kinase (EC 2.7.1.33), encoded by 1324587.3.3211_7.peg.
- D-4-Phosphopantothenate + ATP + L-cysteine → N-((R)-4-Phosphopantothenoyl)-L-cysteine + AMP + H+ + Diphosphate in the cytosol. Phosphopantothenate-Cysteine Ligase (EC 6.3.2.-, 6.3.2.5), encoded by QZ51_RS00290.
- N-((R)-4-Phosphopantothenoyl)-L-cysteine + H+ → CO2 + Pantetheine 4-phosphate in the cytosol. Phosphopantothenoylcysteine Decarboxylase (EC 4.1.1.36), encoded by 1324587.3.64.peg.
- D-4-Phosphopantothenate + CTP + L-cysteine → N-((R)-4-Phosphopantothenoyl)-L-cysteine + CMP + H+ + Diphosphate in the cytosol. (R)-4-Phosphopantothenate:L-Cysteine Ligase Ec:6.3.2.5, encoded by 1324587.3.64.peg.
- apoprotein + CoA → acyl carrier protein + H+ + adenosine 3,5-bismonophosphate(4-) in the cytosol. acyl-carrier protein synthase (EC 2.7.8.7), encoded by QZ51_RS12895.
- acyl carrier protein + H2O → apoprotein + H+ + Pantetheine 4-phosphate in the cytosol. [acyl-carrier-protein] phosphodiesterase (EC 3.1.4.14), encoded by QZ51_RS01095.

Genes: QZ51_RS06005, QZ51_RS12895, QZ51_RS01095, 1324587.3.4266_12.peg, 1324587.3.209.peg, 1324587.3.2742.peg, 1324587.3.2743.peg, 1324587.3.3211_7.peg, 1324587.3.64.peg, QZ51_RS00290, 1324587.3.69_15.peg

Subsystem: CoA synthesis